guanosine nucleotides degradation III in an organism or community that the file does not name
Subsystem of bin_169 (David-Lee86/min-com-choc), a genome-scale metabolic model of an organism or community that the file does not name. It holds 4 reactions and 14 genes.

1. Guanosine 5'-monophosphate phosphohydrolase (RXN-7609)
   GMP + H2O => guanosine + phosphate  (cytosol)
   Genes: (bin_169_contig45_16274_16456_-) or (bin_169_contig48_80082_80750_+) or (bin_169_contig13_66376_67059_+) or (bin_169_contig7_15444_15653_+) or (bin_169_contig17_14997_15668_+) or (bin_169_contig45_14706_16274_-) or (bin_169_contig7_14902_15459_+)

2. guanosine:orthophosphate ribosyltransferase (RXN0-5199)
   guanosine + phosphate <=> guanine + α-D-ribose-1-phosphate  (cytosol)
   Genes: (bin_169_contig27_80278_80562_+) or (bin_169_contig53_244493_245206_-)

3. Guanine aminohydrolase (GUANINE-DEAMINASE-RXN)
   H+ + H2O + guanine => ammonium + xanthine  (cytosol)
   Genes: bin_169_contig22_18237_19457_+

4. xanthine:NAD+ oxidoreductase (RXN0-901)
   xanthine + NAD+ + H2O <=> urate + NADH + H+  (cytosol)
   Genes: (bin_169_contig22_22017_23528_+) or (bin_169_contig22_20885_22009_+) or (bin_169_contig22_20440_20895_+) or (bin_169_contig22_19454_20428_+)

Genes: bin_169_contig22_18237_19457_+, bin_169_contig45_16274_16456_-, bin_169_contig48_80082_80750_+, bin_169_contig13_66376_67059_+, bin_169_contig7_15444_15653_+, bin_169_contig17_14997_15668_+, bin_169_contig45_14706_16274_-, bin_169_contig7_14902_15459_+, bin_169_contig22_22017_23528_+, bin_169_contig22_20885_22009_+, bin_169_contig22_20440_20895_+, bin_169_contig22_19454_20428_+, bin_169_contig27_80278_80562_+, bin_169_contig53_244493_245206_-